A KEGG organism pathway
Organism: Rahnella aceris ZF458 (Prokaryotes > Bacteria > Enterobacteria > Rahnella)
Genes are placed on KEGG's reference pathway by orthology. The organism may not use every step.

Reactions:
- 5-Carboxy-2-pentenoyl-CoA => (3S)-3-Hydroxyadipyl-CoA. 5-Carboxy-2-pentenoyl-CoA + H2O <=> (3S)-3-Hydroxyadipyl-CoA (R06942, EC 4.2.1.17). Catalysed by 3-hydroxyacyl-CoA dehydrogenase / enoyl-CoA hydratase / 3-hydroxybutyryl-CoA epimerase: fadJ (JHW33_00545); 3-hydroxyacyl-CoA dehydrogenase / enoyl-CoA hydratase / 3-hydroxybutyryl-CoA epimerase / enoyl-CoA isomerase: fadB (JHW33_15135).
- (3S)-3-Hydroxyadipyl-CoA => 3-Oxoadipyl-CoA. (3S)-3-Hydroxyadipyl-CoA + NAD+ <=> 3-Oxoadipyl-CoA + NADH + H+ (R06941, EC 1.1.1.35). Catalysed by 3-hydroxyacyl-CoA dehydrogenase / enoyl-CoA hydratase / 3-hydroxybutyryl-CoA epimerase: fadJ; 3-hydroxyacyl-CoA dehydrogenase / enoyl-CoA hydratase / 3-hydroxybutyryl-CoA epimerase / enoyl-CoA isomerase: fadB.

Name of this pathway: Caprolactam degradation - Rahnella aceris ZF458
KEGG pathway race00930
Class: Metabolism > Xenobiotics biodegradation and metabolism
